Automatically generated from KEGG database (eljungqvist/eciGEL): Benzoate degradation, Aminobenzoate degradation
Organism: an organism or community that the file does not name
5 reactions and 2 genes.

1. 4-hydroxybenzoate:CoA ligase (AMP-forming), EC 6.2.1.27
   ATP + CoA + 4-Hydroxybenzoate => Diphosphate + AMP + 4-Hydroxybenzoyl-CoA  (cytosol)
   Genes: IB49_13605
   Note: Included by getKEGGModelForOrganism (using HMMs)

2. 4-hydroxybenzoate:CoA ligase (AMP-forming) (reversible), EC 6.2.1.27
   Diphosphate + AMP + 4-Hydroxybenzoyl-CoA => ATP + CoA + 4-Hydroxybenzoate  (cytosol)
   Genes: IB49_13605
   Note: Included by getKEGGModelForOrganism (using HMMs)

3. benzoate:CoA ligase (AMP-forming), EC 6.2.1.25
   ATP + CoA + Benzoate => Diphosphate + AMP + Benzoyl-CoA  (cytosol)
   Genes: IB49_13605
   Note: Included by getKEGGModelForOrganism (using HMMs)

4. benzoate:CoA ligase (AMP-forming) (reversible), EC 6.2.1.25
   Diphosphate + AMP + Benzoyl-CoA => ATP + CoA + Benzoate  (cytosol)
   Genes: IB49_13605
   Note: Included by getKEGGModelForOrganism (using HMMs)

5. benzoyl-CoA:acceptor oxidoreductase, EC 1.3.7.9
   H2O + Oxidized ferredoxin + Benzoyl-CoA => 2 H+ + Reduced ferredoxin + 4-Hydroxybenzoyl-CoA  (cytosol)
   Genes: IB49_12410
   Note: Included by getKEGGModelForOrganism (using HMMs)